# One carbon pool by folate - Leisingera sp. M523
KEGG pathway leim00670
Organism: Leisingera sp. M523 (Prokaryotes > Bacteria > Alphaproteobacteria > Leisingera)
Derived from the reference map by orthology, which does not show that the pathway is active here.
Class: Metabolism > Metabolism of cofactors and vitamins

[C1-unit interconversion, prokaryotes (module M00140, complete in this genome)]
1. Tetrahydrofolate <=> 5,10-Methylenetetrahydrofolate. 5,10-Methylenetetrahydrofolate + Glycine + H2O <=> Tetrahydrofolate + L-Serine (R00945, EC 2.1.2.1). Catalysed by glycine hydroxymethyltransferase: K3557_10105.
2. 5,10-Methylenetetrahydrofolate <=> 5,10-Methenyltetrahydrofolate. 5,10-Methylenetetrahydrofolate + NADP+ <=> 5,10-Methenyltetrahydrofolate + NADPH (R01220, EC 1.5.1.5). Catalysed by methylenetetrahydrofolate dehydrogenase (NADP+) / methenyltetrahydrofolate cyclohydrolase: folD (K3557_03215).
3. 5,10-Methenyltetrahydrofolate <=> 10-Formyltetrahydrofolate. 5,10-Methenyltetrahydrofolate + H2O <=> 10-Formyltetrahydrofolate + H+ (R01655, EC 3.5.4.9). Catalysed by methylenetetrahydrofolate dehydrogenase (NADP+) / methenyltetrahydrofolate cyclohydrolase: folD.
4. 10-Formyltetrahydrofolate <=> Tetrahydrofolate. Tetrahydrofolate + Formate + ATP <=> ADP + Orthophosphate + 10-Formyltetrahydrofolate (R00943, EC 6.3.4.3). Catalysed by formate--tetrahydrofolate ligase: K3557_03205.

[Betaine biosynthesis, choline => betaine (module M00555, complete in this genome)]
1. Choline => Betaine aldehyde. Choline + Acceptor <=> Betaine aldehyde + Reduced acceptor (R01025, EC 1.1.99.1). Catalysed by choline dehydrogenase: betA (K3557_05405).
2. Betaine aldehyde => Betaine. Betaine aldehyde + NAD+ + H2O <=> Betaine + NADH + 2 H+ (R02565, EC 1.2.1.8). Catalysed by betaine-aldehyde dehydrogenase: betB (K3557_05400). Alternatively: Betaine aldehyde + NADP+ + H2O <=> Betaine + NADPH + 2 H+ (R02566, EC 1.2.1.8). Catalysed by betaine-aldehyde dehydrogenase: betB.

[Methionine degradation (module M00035, partly present)]
1. L-Methionine => S-Adenosyl-L-methionine. Orthophosphate + Diphosphate + S-Adenosyl-L-methionine <=> ATP + L-Methionine + H2O (R00177, EC 2.5.1.6). Catalysed by S-adenosylmethionine synthetase: metK (K3557_00745).
2. S-Adenosyl-L-methionine => S-Adenosyl-L-homocysteine. S-Adenosyl-L-methionine + DNA cytosine <=> S-Adenosyl-L-homocysteine + 5-Methylcytosine in DNA (R04858, EC 2.1.1.37). Catalysed by DNA (cytosine-5)-methyltransferase 1: K3557_06770, K3557_10660, K3557_11925.
3. S-Adenosyl-L-homocysteine => L-Homocysteine. S-Adenosyl-L-homocysteine + H2O <=> Adenosine + L-Homocysteine (R00192, EC 3.13.2.1). Catalysed by adenosylhomocysteinase: ahcY (K3557_18625).
4. L-Serine + L-Homocysteine => L-Cystathionine. Reaction R01290. No gene is listed for this step.

[Further reactions]
- N,N-Dimethylglycine => Sarcosine. N,N-Dimethylglycine + Tetrahydrofolate + Electron-transferring flavoprotein <=> Sarcosine + 5,10-Methylenetetrahydrofolate + Reduced electron-transferring flavoprotein (R01565, EC 1.5.8.4). Catalysed by dimethylglycine dehydrogenase: K3557_00845, K3557_02340, K3557_02450, K3557_07235, K3557_13085, K3557_13800, K3557_19770.
- 5-Methyltetrahydrofolate <=> Tetrahydrofolate. 5-Methyltetrahydrofolate + L-Homocysteine <=> Tetrahydrofolate + L-Methionine (R00946, EC 2.1.1.13). Catalysed by 5-methyltetrahydrofolate--homocysteine methyltransferase: bmt (K3557_07045), K3557_08390.
- Tetrahydrofolate <=> 5,10-Methylenetetrahydrofolate. [Protein]-S8-aminomethyldihydrolipoyllysine + Tetrahydrofolate <=> Dihydrolipoylprotein + 5,10-Methylenetetrahydrofolate + Ammonia (R04125, EC 2.1.2.10). Catalysed by glycine cleavage system T protein (aminomethyltransferase): K3557_00505, gcvT (K3557_02390).
- 5,10-Methylenetetrahydrofolate <=> Dihydrofolate. dUMP + 5,10-Methylenetetrahydrofolate <=> Dihydrofolate + dTMP (R02101, EC 2.1.1.45). Catalysed by thymidylate synthase: K3557_05755.
- Dihydrofolate <=> Tetrahydrofolate. Tetrahydrofolate + NAD+ <=> Dihydrofolate + NADH + H+ (R00936, EC 1.5.1.3). Catalysed by dihydrofolate reductase: K3557_05790.
- Dihydrofolate <=> Tetrahydrofolate. Tetrahydrofolate + NADP+ <=> Dihydrofolate + NADPH + H+ (R00939, EC 1.5.1.3). Catalysed by dihydrofolate reductase: K3557_05790.
- 5,10-Methylenetetrahydrofolate => 5-Methyltetrahydrofolate. 5-Methyltetrahydrofolate + NAD+ <=> 5,10-Methylenetetrahydrofolate + NADH + H+ (R07168, EC 1.5.1.54). Catalysed by methylenetetrahydrofolate reductase (NADH): metF (K3557_06020), K3557_08395.
- 5,10-Methenyltetrahydrofolate => Folinic acid. Folinic acid <=> 5,10-Methenyltetrahydrofolate + H2O (R02300, EC 2.1.2.10). Catalysed by glycine cleavage system T protein (aminomethyltransferase): K3557_00505, gcvT.
- Folinic acid => 5,10-Methenyltetrahydrofolate. ATP + Folinic acid + H+ <=> ADP + Orthophosphate + 5,10-Methenyltetrahydrofolate (R02301, EC 6.3.3.2). Catalysed by 5-formyltetrahydrofolate cyclo-ligase: K3557_05320.
- 5,10-Methenyltetrahydrofolate => Tetrahydrofolate. 5'-Phosphoribosylglycinamide + 5,10-Methenyltetrahydrofolate + H2O <=> 5'-Phosphoribosyl-N-formylglycinamide + Tetrahydrofolate (R04326, EC 2.1.2.2). Catalysed by phosphoribosylglycinamide formyltransferase 1: purN (K3557_07005).
- 10-Formyltetrahydrofolate <=> Tetrahydrofolate. 10-Formyltetrahydrofolate + 5'-Phosphoribosylglycinamide <=> Tetrahydrofolate + 5'-Phosphoribosyl-N-formylglycinamide (R04325, EC 2.1.2.2). Catalysed by phosphoribosylglycinamide formyltransferase 1: purN.
- 10-Formyltetrahydrofolate <=> Tetrahydrofolate. 10-Formyltetrahydrofolate + 1-(5'-Phosphoribosyl)-5-amino-4-imidazolecarboxamide <=> Tetrahydrofolate + 1-(5'-Phosphoribosyl)-5-formamido-4-imidazolecarboxamide (R04560, EC 2.1.2.3). Catalysed by phosphoribosylaminoimidazolecarboxamide formyltransferase / IMP cyclohydrolase: purH (K3557_17845).
- Folate => Tetrahydrofolate. Tetrahydrofolate + 2 NAD+ <=> Folate + 2 NADH + 2 H+ (R00937, EC 1.5.1.3). Catalysed by dihydrofolate reductase: K3557_05790.
- Folate => Tetrahydrofolate. Tetrahydrofolate + 2 NADP+ <=> Folate + 2 NADPH + 2 H+ (R00940, EC 1.5.1.3). Catalysed by dihydrofolate reductase: K3557_05790.
- Folate <=> Dihydrofolate. Dihydrofolate + NAD+ <=> Folate + NADH + H+ (R02235, EC 1.5.1.3). Catalysed by dihydrofolate reductase: K3557_05790.
- Folate <=> Dihydrofolate. Dihydrofolate + NADP+ <=> Folate + NADPH + H+ (R02236, EC 1.5.1.3). Catalysed by dihydrofolate reductase: K3557_05790.

[Other genes on the map]
- gcvP (K3557_02380): (GenBank) aminomethyl-transferring glycine dehydrogenase [K00281; EC 1.4.4.2]
- lpdA (K3557_02410): (GenBank) dihydrolipoyl dehydrogenase [K00382; EC 1.8.1.4]
- lpdA (K3557_07945): (GenBank) dihydrolipoyl dehydrogenase [K00382; EC 1.8.1.4]
- lpdA (K3557_14345): (GenBank) dihydrolipoyl dehydrogenase [K00382; EC 1.8.1.4]
- gcvH (K3557_02385): (GenBank) glycine cleavage system protein GcvH [K02437]
- gcvH (K3557_02990): (GenBank) glycine cleavage system protein GcvH [K02437]

[Modules complete in this genome]
- Tetrahydrofolate biosynthesis, GTP => THF (M00126)
- C1-unit interconversion, prokaryotes (M00140)
- Betaine biosynthesis, choline => betaine (M00555)
- Glycine cleavage system (M00621)
